# Histidine metabolism - Bradyrhizobium sp. BWA-3-5
KEGG pathway brab00340
Organism: Bradyrhizobium sp. BWA-3-5 (Prokaryotes > Bacteria > Alphaproteobacteria > Bradyrhizobium)
Projected from a reference pathway through KEGG orthologs, so not all of it need apply to this organism.
Only part of this genome's gene assignments is listed here.
Class: Metabolism > Amino acid metabolism

Histidine biosynthesis, PRPP => histidine (module M00026, complete in this genome):
(1) 5-Phospho-alpha-D-ribose 1-diphosphate <=> 1-(5-Phospho-D-ribosyl)-ATP. 1-(5-Phospho-D-ribosyl)-ATP + Diphosphate <=> ATP + 5-Phospho-alpha-D-ribose 1-diphosphate (R01071, EC 2.4.2.17). Catalysed by ATP phosphoribosyltransferase: hisG (RX331_06090).
(2) 1-(5-Phospho-D-ribosyl)-ATP => Phosphoribosyl-AMP. Reaction R04035.
(3) Phosphoribosyl-AMP => 5-(5-Phospho-D-ribosylaminoformimino)-1-(5-phosphoribosyl)-imidazole-4-carboxamide. Phosphoribosyl-AMP + H2O <=> 5-(5-Phospho-D-ribosylaminoformimino)-1-(5-phosphoribosyl)-imidazole-4-carboxamide (R04037, EC 3.5.4.19). Catalysed by phosphoribosyl-AMP cyclohydrolase: hisI (RX331_14965).
(4) 5-(5-Phospho-D-ribosylaminoformimino)-1-(5-phosphoribosyl)-imidazole-4-carboxamide => N-(5'-Phospho-D-1'-ribulosylformimino)-5-amino-1-(5''-phospho-D-ribosyl)-4-imidazolecarboxamide. Reaction R04640.
(5) N-(5'-Phospho-D-1'-ribulosylformimino)-5-amino-1-(5''-phospho-D-ribosyl)-4-imidazolecarboxamide => D-erythro-1-(Imidazol-4-yl)glycerol 3-phosphate. N-(5'-Phospho-D-1'-ribulosylformimino)-5-amino-1-(5''-phospho-D-ribosyl)-4-imidazolecarboxamide + L-Glutamine <=> D-erythro-1-(Imidazol-4-yl)glycerol 3-phosphate + 1-(5'-Phosphoribosyl)-5-amino-4-imidazolecarboxamide + L-Glutamate (R04558, EC 4.3.2.10). Catalysed by imidazole glycerol-phosphate synthase subunit HisF: hisF (RX331_00905); imidazole glycerol-phosphate synthase subunit HisH: hisH (RX331_00915).
(6) D-erythro-1-(Imidazol-4-yl)glycerol 3-phosphate => 3-(Imidazol-4-yl)-2-oxopropyl phosphate. Reaction R03457.
(7) 3-(Imidazol-4-yl)-2-oxopropyl phosphate <=> L-Histidinol phosphate. L-Histidinol phosphate + 2-Oxoglutarate <=> 3-(Imidazol-4-yl)-2-oxopropyl phosphate + L-Glutamate (R03243, EC 2.6.1.9). Catalysed by histidinol-phosphate aminotransferase: hisC (RX331_04685), hisC (RX331_24545).
(8) L-Histidinol phosphate => L-Histidinol. L-Histidinol phosphate + H2O <=> L-Histidinol + Orthophosphate (R03013, EC 3.1.3.15). Catalysed by histidinol-phosphatase: hisN (RX331_05535).
(9) L-Histidinol => L-Histidinal. L-Histidinol + NAD+ <=> L-Histidinal + NADH + H+ (R03012, EC 1.1.1.23). Catalysed by histidinol dehydrogenase: hisD (RX331_03880).
(10) L-Histidinal => L-Histidine. L-Histidinal + H2O + NAD+ <=> L-Histidine + NADH + H+ (R01163, EC 1.1.1.23). Catalysed by histidinol dehydrogenase: hisD.

Histidine degradation, histidine => N-formiminoglutamate => glutamate (module M00045, partly present):
(1) L-Histidine => Urocanate. L-Histidine <=> Urocanate + Ammonia (R01168, EC 4.3.1.3). Catalysed by histidine ammonia-lyase: hutH (RX331_32430).
(2) Urocanate => 4-Imidazolone-5-propanoate. 4-Imidazolone-5-propanoate <=> Urocanate + H2O (R02914, EC 4.2.1.49). Catalysed by urocanate hydratase: hutU (RX331_32425).
(3) 4-Imidazolone-5-propanoate => N-Formimino-L-glutamate. 4-Imidazolone-5-propanoate + H2O <=> N-Formimino-L-glutamate (R02288, EC 3.5.2.7). Catalysed by imidazolonepropionase: hutI (RX331_32435).
(4) N-Formimino-L-glutamate => N-Formyl-L-glutamate. Reaction R02286.
(5) N-Formyl-L-glutamate => L-Glutamate. Reaction R00525.

Modules complete in this genome:
* Histidine biosynthesis, PRPP => histidine (M00026)
